SRR9206252.asm1 (Gibbons-Lab/2021_microbiome_course_data): Inositol phosphate metabolism
Organism: an organism or community that the file does not name
3 reactions and 3 genes.
The model file names no subsystems; reactions are grouped by the subsystem or pathway that their identifiers have in BiGG, VMH, KEGG or MetaCyc, so a group may be only a fragment of its pathway.

reaction | equation | compartment | EC | gene rule | PMID
Myo Inositol 1 phosphate synthase | D-Glucose 6-phosphate => 1D-myo-Inositol 1-phosphate | cytosol | 5.5.1.4 | k141_122_75 or k141_74_67 | -
1D-myo-inositol-3-phosphate lyase (isomerizing) | D-Glucose 6-phosphate <=> 1D-myo-Inositol 3-phosphate | cytosol | 5.5.1.4 | k141_74_67 | -
1D-myo-Inositol 3-phosphate phosphohydrolase | H2O + 1D-myo-Inositol 3-phosphate => Myo-Inositol + Phosphate | cytosol | 3.1.3.25 | k141_35_158 | -

Genes: k141_122_75, k141_74_67, k141_35_158